# Aminobenzoate degradation - Alteromonas sp. RW2A1
KEGG pathway altr00627
Organism: Alteromonas sp. RW2A1 (Prokaryotes > Bacteria > other Gammaproteobacteria > Alteromonas)
Projected from a reference pathway through KEGG orthologs, so not all of it need apply to this organism.
Class: Metabolism > Xenobiotics biodegradation and metabolism

## Reactions
- Phenol => 4-Hydroxybenzoate. 4-Hydroxybenzoate <=> Phenol + CO2 (R01238, EC 4.1.1.61). Catalysed by flavin prenyltransferase: BM528_00995.
- Thiobenzamide => Thiobenzamide S-oxide. Thiobenzamide + Oxygen + NADPH + H+ <=> Thiobenzamide S-oxide + NADP+ + H2O (R07836, EC 1.14.13.-). Catalysed by monooxygenase: BM528_12750.
- Thiobenzamide S-oxide => Thiobenzamide S,S-dioxide. Thiobenzamide S-oxide + NADPH + H+ + Oxygen <=> Thiobenzamide S,S-dioxide + NADP+ + H2O (R07837, EC 1.14.13.-). Catalysed by monooxygenase: BM528_12750.
- Benzamide => Benzoate. Benzamide + H2O <=> Benzoate + Ammonia (R05590, EC 3.5.1.4). Catalysed by amidase: BM528_06675, BM528_17255.
